AGORA2 Campylobacter coli RM2228: Zeatin biosynthesis
Organism: Campylobacter coli RM2228
3 reactions and 3 genes.

- ATP + Dimethylallyl diphosphate + H+ <=> Isopentenyladenosine-5-triphosphate + Diphosphate in the cytosol. 2-Isopentenyl-diphosphate:ATP delta2-isopentenyltransferase, encoded by CCO_RS02470 or folP [WP_002777574.1].
- O-Acetyl-L-serine + trans-Zeatin <=> Acetate + H+ + Lupinate in the cytosol. O-Acetyl-L-serine acetate-lyase (adding N6-substituted adenine), encoded by FOC43_RS04040 [WP_002776512.1].
- ADP + Dimethylallyl diphosphate + H+ <=> Isopnetenyladenosine-5-diphosphate + Diphosphate in the cytosol. 2-Isopentenyl-diphosphate:ADP delta2-isopentenyltransferase, encoded by folP [WP_002777574.1] or CCO_RS02470.